Generated by homology with MetaCyc database (JunGeng/Microbiota-D3): L-leucine biosynthesis
Organism: Streptococcus equinus
3 reactions and 3 genes.

reaction | equation | compartment | EC | gene rule | PMID
(2R,3S)-3-isopropylmalate hydro-lyase (2-isopropylmaleate-forming) | (2R,3S)-3-isopropylmalate <=> 2-isopropylmaleate + H2O | system | - | leuD or leuC | -
3-isopropylmalate dehydratase;(2S)-2-isopropylmalate hydro-lyase (2-isopropylmaleate-forming) | 2-isopropylmaleate + H2O <=> (2S)-2-isopropylmalate | system | - | leuD or leuC | -
2-isopropylmalate synthase | 3-methyl-2-oxobutanoate + acetyl-CoA + H2O => (2S)-2-isopropylmalate + coenzyme A + H+ | system | 2.3.3.13 | WP_045798088.1 | -

Genes: leuD, leuC, WP_045798088.1